Phosphatidylethanolamine Biosynthesis PE(20:0/20:4(5Z,8Z,11Z,14Z)-OH(16R)) (SMP0127339, PW128958)

Organism: Homo sapiens
Category: Metabolic

Description:
Phosphatidylethanolamines (PE) are a class of phospholipids that incorporate a phosphoric acid headgroup into a diacylglycerol backbone. They are the second most abundant phospholipid in eukaryotic cell membranes, and contrary to phosphatidylcholine, it is concentrated with phosphatidylserine in the cell membrane's inner leaflet. In Homo sapiens, there exist two phosphatidylethanolamine biosynthesis pathways. In the visualization, all enzymes that are dark green in colour are membrane-localized. The first pathway synthesizes phosphatidylethanolamine from ethanolamine via the Kennedy pathway. First, the cytosol-localized enzyme choline/ethanolamine kinase catalyzes the conversion of choline into phosphocholine. Second, choline-phosphate cytidylyltransferase, localized to the endoplasmic reticulum membrane, catalyzes the conversion of phosphocholine to CDP-choline. Last, choline/ethanolaminephosphotransferase catalyzes phosphatidylcholine biosynthesis from CDP-choline. It requires either magnesium or manganese ions as cofactors. Phosphatidylethanolamine is also synthesized from phosphatidylserine at the mitochondrial inner membrane by phosphatidylserine decarboxylase. Phosphatidylserine, itself, is synthesized using a base-exchange reaction with phosphatidylcholine. This reaction is catalyzed by phosphatidylserine synthase which is located in the endoplasmic reticulum membrane.

Reactions among these elements:
1. Ethanolamine + Adenosine triphosphate => O-Phosphoethanolamine + Adenosine diphosphate + Hydrogen Ion; catalysed by Choline/ethanolamine kinase (CHKA)
2. Cytidine triphosphate + O-Phosphoethanolamine => Pyrophosphate + CDP-ethanolamine; catalysed by Ethanolamine-phosphate cytidylyltransferase (PCYT2)

Proteins:
Choline/ethanolamine kinase (CHKB, Q9Y259); Ethanolamine-phosphate cytidylyltransferase (PCYT2, Q99447); PhosphatidylSerine SYnthase; Choline/EthanolaminePhosphoTransferase

Genes in the diagram:
CHKA, PTDSS1, PISD, CEPT1

Metabolites:
Adenosine diphosphate; Adenosine triphosphate; Carbon dioxide; CDP-ethanolamine; Choline; Cytidine monophosphate; Cytidine triphosphate; Ethanolamine; Hydrogen Ion; L-Serine; O-Phosphoethanolamine; Phosphatidylcholine; Pyrophosphate

References:
PMID 22791820, PMID 10893425, PMID 19915674, PMID 1618328, PMID 16554811, PMID 15489334, PMID 9083101, PMID 14702039